# Cardiolipin Biosynthesis CL(11:0/a-21:0/a-21:0/23:0) (SMP0613415)

Organism: Rattus norvegicus
Category: Metabolite Pathway / Metabolic
Propagated by homology from SMP0186609

## Description
Cardiolipin (CL) is an important component of the inner mitochondrial membrane where it constitutes about 20% of the total lipid composition. It is essential for the optimal function of numerous enzymes that are involved in mitochondrial energy metabolism (Wikipedia). Cardiolipin biosynthesis occurs mainly in the mitochondria, but there also exists an alternative synthesis route for CDP-diacylglycerol that takes place in the endoplasmic reticulum. This second route may supplement this pathway. All membrane-localized enzymes are coloured dark green in the image. First, dihydroxyacetone phosphate (or glycerone phosphate) from glycolysis is used by the cytosolic enzyme glycerol-3-phosphate dehydrogenase [NAD(+)] to synthesize sn-glycerol 3-phosphate. Second, the mitochondrial outer membrane enzyme glycerol-3-phosphate acyltransferase esterifies an acyl-group to the sn-1 position of sn-glycerol 3-phosphate to form 1-acyl-sn-glycerol 3-phosphate (lysophosphatidic acid or LPA). Third, the enzyme 1-acyl-sn-glycerol-3-phosphate acyltransferase converts LPA into phosphatidic acid (PA or 1,2-diacyl-sn-glycerol 3-phosphate) by esterifying an acyl-group to the sn-2 position of the glycerol backbone. PA is then transferred to the inner mitochondrial membrane to continue cardiolipin synthesis. Fourth, magnesium-dependent phosphatidate cytidylyltransferase catalyzes the conversion of PA into CDP-diacylglycerol. Fifth, CDP-diacylglycerol--glycerol-3-phosphate 3-phosphatidyltransferase synthesizes phosphatidylglycerophosphate (PGP). Sixth, phosphatidylglycerophosphatase and protein-tyrosine phosphatase dephosphorylates PGP to form phosphatidylglycerol (PG). Last, cardiolipin synthase catalyzes the synthesis of cardiolipin by transferring a phosphatidyl group from a second CDP-diacylglycerol to PG. It requires a divalent metal cation cofactor.

## References
PMID 15057822, PMID 22673903, PMID 15489334, PMID 15632090